De Novo Triacylglycerol Biosynthesis TG(15:0/14:0/22:0) (SMP0016927, PW017802)

Organism: Homo sapiens
Category: Metabolite Pathway / Metabolic

Description
A triglyceride (TG, triacylglycerol, TAG, or triacylglyceride) is an ester derived from glycerol and three fatty acids. Triglycerides are the main constituents of body fat in humans and other animals, as well as vegetable fat. They are also present in the blood to enable the bidirectional transference of adipose fat and blood glucose from the liver, and are a major component of human skin oils. (Wikipedia) De novo biosynthesis of triglycerides is also known as the phosphatidic acid pathway, and it is mainly associated with the liver and adipose tissue. All membrane-localized enzymes are coloured dark green in the image. First, dihydroxyacetone phosphate (or glycerone phosphate) from glycolysis is used by the cytosolic enzyme glycerol-3-phosphate dehydrogenase [NAD(+)] to synthesize sn-glycerol 3-phosphate. Second, the mitochondrial outer membrane enzyme glycerol-3-phosphate acyltransferase esterifies an acyl-group to the sn-1 position of sn-glycerol 3-phosphate to form 1-acyl-sn-glycerol 3-phosphate (lysophosphatidic acid or LPA). The next three steps are localized to the endoplasmic reticulum membrane. The enzyme 1-acyl-sn-glycerol-3-phosphate acyltransferase converts LPA into phosphatidic acid (1,2-diacyl-sn-glycerol 3-phosphate) by esterifying an acyl-group to the sn-2 position of the glycerol backbone. Next, magnesium-dependent phosphatidate phosphatase catalyzes the conversion of phosphatidic acid into diacylglycerol. Last, the enzyme diacylglycerol O-acyltransferase synthesizes triacylglycerol from diacylglycerol and a fatty acyl-CoA.

Reactions
1. NADH + Dihydroxyacetone phosphate + Hydrogen Ion => NAD + Glycerol 3-phosphate; catalyst: Glycerol-3-phosphate dehydrogenase [NAD(+)], cytoplasmic (GPD1)
2. Pentadecanoyl-CoA + Glycerol 3-phosphate => Coenzyme A + LPA(15:0/0:0); catalyst: Glycerol-3-phosphate acyltransferase 1, mitochondrial (GPAM)
3. LPA(15:0/0:0) + Tetradecanoyl-CoA => Coenzyme A + PA(15:0/14:0); catalyst: 1-acyl-sn-glycerol-3-phosphate acyltransferase alpha (AGPAT1)
4. Water + PA(15:0/14:0) => DG(15:0/14:0/0:0) + Phosphate; catalyst: Phosphatidate phosphatase LPIN1 (LPIN1)
5. Docosanoyl-CoA + DG(15:0/14:0/0:0) => Coenzyme A + TG(15:0/14:0/22:0); catalyst: Diacylglycerol O-acyltransferase 1 (DGAT1)

Linked pathways
Glycolysis via Dihydroxyacetone phosphate

Proteins
Glycerol-3-phosphate acyltransferase 1, mitochondrial (GPAM, Q9HCL2); Glycerol-3-phosphate dehydrogenase [NAD(+)], cytoplasmic (GPD1, P21695); 1-acyl-sn-glycerol-3-phosphate acyltransferase alpha (AGPAT1, Q99943); Diacylglycerol O-acyltransferase 1 (DGAT1, O75907); Phosphatidate phosphatase LPIN1 (LPIN1, Q14693)

Metabolites
Coenzyme A; DG(15:0/14:0/0:0); Dihydroxyacetone phosphate; Docosanoyl-CoA; Glycerol 3-phosphate; Hydrogen Ion; LPA(15:0/0:0); NAD; NADH; PA(15:0/14:0); Pentadecanoyl-CoA; Phosphate; TG(15:0/14:0/22:0); Tetradecanoyl-CoA; Water

References
PMID 18238778, PMID 21873652, PMID 16214399, PMID 8944226, PMID 24549054, PMID 7772607, PMID 14702039, PMID 17974005